tetrahydrofolate biosynthesis in an organism or community that the file does not name
Subsystem of GCA_003697165.2 (dienerlab/2026_strain_course), a genome-scale metabolic model of an organism or community that the file does not name. It holds 10 reactions and 10 genes.

reaction | equation | compartment | EC | gene rule | PMID
10-Formyltetrahydrofolate:L-glutamate ligase (ADP-forming) | ATP + L-Glutamate + 10-Formyltetrahydrofolate → Phosphate + H+ + ADP + 10-Formyl-THF-L-glutamate | cytosol | 6.3.2.12 | CP033092_2_1526 | -
2-amino-4-hydroxy-6-hydroxymethyl-7,8-dihydropteridine:4-aminobenzoate 2-amino-4-hydroxydihydropteridine-6-methenyltransferase | ABEE + 6-hydroxymethyl dihydropterin → H2O + Dihydropteroate | cytosol | 2.5.1.15 | CP033092_2_540 | -
7,8-dihydropteroate:L-glutamate ligase (ADP-forming) | ATP + L-Glutamate + Dihydropteroate → Phosphate + H+ + ADP + Dihydrofolate | cytosol | 6.3.2.12 | CP033092_2_1526 | -
5,6,7,8-Tetrahydrofolate:NAD+ oxidoreductase | NAD + Tetrahydrofolate ⇌ H+ + NADH + Dihydrofolate | cytosol | 1.5.1.3 | CP033092_2_2263 or CP033092_2_2278 or CP033092_2_2494 or CP033092_2_2782 or CP033092_2_3172 or CP033092_2_3722 or CP033092_2_4468 or CP033092_2_964 | -
5,6,7,8-Tetrahydrofolate:NADP+ oxidoreductase | NADP + Tetrahydrofolate ⇌ H+ + NADPH + Dihydrofolate | cytosol | 1.5.1.3 | CP033092_2_2263 or CP033092_2_2278 or CP033092_2_2494 or CP033092_2_2782 or CP033092_2_3172 or CP033092_2_3722 or CP033092_2_4468 or CP033092_2_964 | -
Dihydrofolate:NAD+ oxidoreductase | NAD + Dihydrofolate ⇌ H+ + NADH + Folate | cytosol | 1.5.1.3 | CP033092_2_2263 or CP033092_2_2278 or CP033092_2_2494 or CP033092_2_2782 or CP033092_2_3172 or CP033092_2_3722 or CP033092_2_4468 or CP033092_2_964 | -
Dihydrofolate:NADP+ oxidoreductase | H+ + NADPH + Folate → NADP + Dihydrofolate | cytosol | 1.5.1.3 | CP033092_2_2263 or CP033092_2_2278 or CP033092_2_2494 or CP033092_2_2782 or CP033092_2_3172 or CP033092_2_3722 or CP033092_2_4468 or CP033092_2_964 | -
5,6,7,8-tetrahydrofolate:NADP+ oxidoreductase | 2 H+ + 2 NADPH + Folate → 2 NADP + Tetrahydrofolate | cytosol | 1.5.1.3 | CP033092_2_2263 or CP033092_2_2278 or CP033092_2_2494 or CP033092_2_2782 or CP033092_2_3172 or CP033092_2_3722 or CP033092_2_4468 or CP033092_2_964 | -
5,6,7,8-Tetrahydrofolate:NAD+ oxidoreductase | 2 H+ + 2 NADH + Folate → 2 NAD + Tetrahydrofolate | cytosol | 1.5.1.3 | CP033092_2_2263 or CP033092_2_2278 or CP033092_2_2494 or CP033092_2_2782 or CP033092_2_3172 or CP033092_2_3722 or CP033092_2_4468 or CP033092_2_964 | -
2-amino-4-hydroxy-6-hydroxymethyl-7,8-dihydropteridine-diphosphate:4-aminobenzoate 2-amino-4-hydroxydihydropteridine-6-methenyltransferase | ABEE + 2-Amino-4-hydroxy-6-hydroxymethyl-7-8-dihydropteridinediphosphate → PPi + H+ + Dihydropteroate | cytosol | 2.5.1.15 | CP033092_2_540 | -